Transport in an organism or community that the file does not name
Subsystem of allComparisonData (diCenzo-GC/Tn-Core), a genome-scale metabolic model of an organism or community that the file does not name. It holds 24 reactions and 114 genes.
The model file names no subsystems; reactions are grouped by the subsystem or pathway that their identifiers have in BiGG, VMH, KEGG or MetaCyc, so a group may be only a fragment of its pathway.

reaction | equation | compartment | EC | gene rule | PMID
NADH dehydrogenase   Complex I | NADH [cytosol] + 4.5 H+ [cytosol] + Ubiquinone-8 [cytosol] -> NAD [cytosol] + 3.5 H+ [extracellular space] + Ubiquinol-8 [cytosol] | several | 1.6.5.3 | smc01912 and smc01913 and smc01914 and smc01915 and smc01917 and smc01918 and smc01920 and smc01921 and smc01922 and smc01923 and smc01924 and smc01925 and smc01926 and smc01927 | -
H2O (water) transport via diffusion | H2O [cytosol] <-> H2O [extracellular space] | several | - | none (spontaneous) | -
CO2 (carbon dioxide) transport via diffusion | CO2 [extracellular space] <-> CO2 [cytosol] | several | - | none (spontaneous) | -
O2 (oxygen) transport via diffusion | O2 [extracellular space] <-> O2 [cytosol] | several | - | none (spontaneous) | -
Co2 (cobalt) ABC transport | H2O [cytosol] + ATP [cytosol] + Co2+ [extracellular space] -> ADP [cytosol] + Phosphate [cytosol] + H+ [cytosol] + Co2+ [cytosol] | several | - | (smb20056 and smb20057 and smb20058) or UnknownC | -
PO4 (phosphate) ABC transport | H2O [cytosol] + ATP [cytosol] + Phosphate [extracellular space] -> ADP [cytosol] + 2 Phosphate [cytosol] + H+ [cytosol] | several | 3.6.3.27, 3.A.1.7.-, 7.3.2.1 | (smc02146 and (smc02145 and smc02144) and smc02143 and smc02142 and (smc02141 or NonEssential)) or (smb21177 and smb21176 and smb21175 and smb21174) | -
Mn (manganese) ABC transport | H2O [cytosol] + ATP [cytosol] + Mn2+ [extracellular space] -> ADP [cytosol] + Phosphate [cytosol] + Mn2+ [cytosol] + H+ [cytosol] | several | 3.6.3.35, 3.A.1.15.-, 7.2.2.c | smc02508 and smc02507 and smc02509 and smc02506 | -
Fe2 (iron) ABC transport | H2O [cytosol] + ATP [cytosol] + Fe2+ [extracellular space] -> ADP [cytosol] + Phosphate [cytosol] + H+ [cytosol] + Fe2+ [cytosol] | several | - | (smc01611 and smc01657) and smc01659 and (smc01511 and smc01510) and smc01658 | -
Fe3 (iron) ABC transport | H2O [cytosol] + ATP [cytosol] + fe3 [extracellular space] -> ADP [cytosol] + Phosphate [cytosol] + H+ [cytosol] + fe3 [cytosol] | several | 3.6.3.30, 7.2.2.e | (smc00784 and smc00775 and unknown gene) or (smb20363 and smb20364 and smb20365) | -
Zn2 (zinc) ABC transport | H2O [cytosol] + ATP [cytosol] + Zn2+ [extracellular space] -> ADP [cytosol] + Phosphate [cytosol] + Zn2+ [cytosol] + H+ [cytosol] | several | 3.A.1.15.-, 7.2.2.s | (smc04244 and smc04245 and smc04243) or UnknownC | -
K (potassium) transport via proton symport | H+ [extracellular space] + K+ [extracellular space] <-> H+ [cytosol] + K+ [cytosol] | several | 2.A.37.-.- | (smc00937 and smc01046) or smc00873 | -
Na (sodium) transport via proton antiport | H+ [cytosol] + Na+ [extracellular space] <-> H+ [extracellular space] + Na+ [cytosol] | several | - | smc00051 and smc00052 and smc00053 and smc00054 and smc00055 and smc00056 and smc00057 | -
Biotin ABC transporter | H2O [cytosol] + ATP [cytosol] + BIOT [extracellular space] -> ADP [cytosol] + Phosphate [cytosol] + H+ [cytosol] + BIOT [cytosol] | several | - | smc00964 and smc00963 and smc00962 | -
NH3 (ammonia) transport via diffusion | NH3 [extracellular space] <-> NH3 [cytosol] | several | - | smc03807 | -
SO4 (sulfate) ABC transport | H2O [cytosol] + ATP [cytosol] + Sulfate [extracellular space] -> ADP [cytosol] + Phosphate [cytosol] + Sulfate [cytosol] + H+ [cytosol] | several | 3.6.3.25 | smb21132 and (smb21130 or sma2067) and (sma2069 or smb21133) and smb21131 | -
SO4 (sulfate) transport via proton symport | Sulfate [extracellular space] + H+ [extracellular space] <-> Sulfate [cytosol] + H+ [cytosol] | several | 2.A.53.-.- | smc00476 or smb20070 or UnknownC | -
Sucrose ABC transport | H2O [cytosol] + ATP [cytosol] + Sucrose [extracellular space] -> ADP [cytosol] + Phosphate [cytosol] + H+ [cytosol] + Sucrose [cytosol] | several | - | (smb20325 and smb20326 and smb20327 and smb20328) or (smc03061 and smc03062 and smc03063 and smc03065) | -
D-Glucose-ABC transport | H2O [cytosol] + ATP [cytosol] + D-Glucose [extracellular space] -> ADP [cytosol] + Phosphate [cytosol] + D-Glucose [cytosol] + H+ [cytosol] | several | 7.5.2.- | (sma0203 and sma0199 and sma0198 and sma0197) or (smb20902 and smb20903 and smb20904) or unknown gene | -
succinate transport via proton symport (2 H) (periplasm) | Succinate [extracellular space] + 2 H+ [extracellular space] <-> Succinate [cytosol] + 2 H+ [cytosol] | several | - | smb20611 | -
Cytochrome C reductase | 2 Cytochrome c3+ [cytosol] + Ubiquinol-8 [cytosol] -> 2 H+ [extracellular space] + 2 Cytochrome c2+ [cytosol] + Ubiquinone-8 [cytosol] | several | 1.10.2.2 | smc00189 and smc00188 and smc00187 | -
Cytochrome C oxidase | O2 [cytosol] + 4 H+ [cytosol] + 4 Cytochrome c2+ [cytosol] <-> 2 H2O [cytosol] + 4 H+ [extracellular space] + 4 Cytochrome c3+ [cytosol] | several | 1.7.2.1, 1.9.3.1 | ((smc00009 and smc00010 and smc00013) or (smc01982 and smc01983 and smc01984 and smc01985)) and ((smc02361 and smc02362 and smc02363 and smc02364) and (smc03847 and smc03848 and smc03849 and smc03850) and smc00012 and smc03851 and smc00248 and smc00085 and smc01471) | -
PO4 (phosphate) transport via proton symport | Phosphate [extracellular space] + 0.5 Ca2+ [extracellular space] + H+ [extracellular space] + 0.5 Mg [extracellular space] <-> Phosphate [cytosol] + 0.5 Ca2+ [cytosol] + H+ [cytosol] + 0.5 Mg [cytosol] | several | 2.A.20.-.- | smc02861 and smc02862 | -
Ca2 (calcium) transport via proton antiport | Ca2+ [cytosol] + H+ [extracellular space] <-> Ca2+ [extracellular space] + H+ [cytosol] | several | 2.A.19.-.- | smc02224 or UnknownC | -
Mg (magnesium) transport via diffusion | Mg [cytosol] <-> Mg [extracellular space] | several | 1.A.35.-.- | smc00874 or smc00399 or smc01261 | -

Genes: smc01912, smc01913, smc01914, smc01915, smc01917, smc01918, smc01920, smc01921, smc01922, smc01923, smc01924, smc01925, smc01926, smc01927, smc00189, smc00188, smc00187, smc00009, smc00010, smc00013, smc01982, smc01983, smc01984, smc01985, smc02361, smc02362, smc02363, smc02364, smc03847, smc03848, smc03849, smc03850, smc00012, smc03851, smc00248, smc00085, smc01471, smb20056, smb20057, smb20058, UnknownC, smc02861, smc02862, smc02146, smc02145, smc02144, smc02143, smc02142, smc02141, NonEssential, smb21177, smb21176, smb21175, smb21174, smc00874, smc00399, smc01261, smc02224, smc02508, smc02507, smc02509, smc02506, smc01611, smc01657, smc01659, smc01511, smc01510, smc01658, smc00784, smc00775, smb20363, smb20364, smb20365, smc04244, smc04245, smc04243, smc00937, smc01046, smc00873, smc00051, smc00052, smc00053, smc00054, smc00055, smc00056, smc00057, smc00964, smc00963, smc00962, smc03807, smb21132, smb21130, sma2067, sma2069, smb21133, smb21131, smc00476, smb20070, smb20325, smb20326, smb20327, smb20328, smc03061, smc03062, smc03063, smc03065, sma0203, sma0199, sma0198, sma0197, smb20902, smb20903, smb20904, smb20611